A KEGG organism pathway
Organism: Trueperella pyogenes TP6375 (Prokaryotes > Bacteria > Actinomycetota > Trueperella)
Derived from the reference map by orthology, which does not show that the pathway is active here.

## Reaction sequence 1
Step 1: Pyruvate => (S)-2-Acetolactate. (S)-2-Acetolactate + CO2 <=> 2 Pyruvate (R00226, EC 2.2.1.6). Catalysed by acetolactate synthase I/II/III large subunit: CQ11_02500; acetolactate synthase I/III small subunit: CQ11_02495.
Step 2: (S)-2-Acetolactate <=> 3-Hydroxy-3-methyl-2-oxobutanoic acid (R05071, EC 1.1.1.86). Catalysed by ketol-acid reductoisomerase: CQ11_02490.
Step 3: 3-Hydroxy-3-methyl-2-oxobutanoic acid => (R)-2,3-Dihydroxy-3-methylbutanoate. (R)-2,3-Dihydroxy-3-methylbutanoate + NADP+ <=> 3-Hydroxy-3-methyl-2-oxobutanoic acid + NADPH + H+ (R04440, EC 1.1.1.86). Catalysed by ketol-acid reductoisomerase: CQ11_02490.
- Alternative to steps 2-3: (S)-2-Acetolactate => (R)-2,3-Dihydroxy-3-methylbutanoate. (R)-2,3-Dihydroxy-3-methylbutanoate + NADP+ <=> (S)-2-Acetolactate + NADPH + H+ (R04439, EC 1.1.1.86). Catalysed by ketol-acid reductoisomerase: CQ11_02490.
Step 4: (R)-2,3-Dihydroxy-3-methylbutanoate => 3-Methyl-2-oxobutanoic acid. (R)-2,3-Dihydroxy-3-methylbutanoate <=> 3-Methyl-2-oxobutanoic acid + H2O (R04441, EC 4.2.1.9). Catalysed by dihydroxy-acid dehydratase: CQ11_02510.
Step 5: 3-Methyl-2-oxobutanoic acid <=> L-Valine. L-Valine + 2-Oxoglutarate <=> 3-Methyl-2-oxobutanoic acid + L-Glutamate (R01214, EC 2.6.1.42). Catalysed by branched-chain amino acid aminotransferase: CQ11_02465.
Step 6: New starting compound: 2-Oxobutanoate => (S)-2-Aceto-2-hydroxybutanoate. Pyruvate + 2-Oxobutanoate <=> (S)-2-Aceto-2-hydroxybutanoate + CO2 (R08648, EC 2.2.1.6). Catalysed by acetolactate synthase I/II/III large subunit: CQ11_02500; acetolactate synthase I/III small subunit: CQ11_02495.
Step 7: (S)-2-Aceto-2-hydroxybutanoate <=> (R)-3-Hydroxy-3-methyl-2-oxopentanoate (R05069, EC 1.1.1.86). Catalysed by ketol-acid reductoisomerase: CQ11_02490.
Step 8: (R)-3-Hydroxy-3-methyl-2-oxopentanoate => (R)-2,3-Dihydroxy-3-methylpentanoate. (R)-2,3-Dihydroxy-3-methylpentanoate + NADP+ <=> (R)-3-Hydroxy-3-methyl-2-oxopentanoate + NADPH + H+ (R05068, EC 1.1.1.86). Catalysed by ketol-acid reductoisomerase: CQ11_02490.
Step 9: (R)-2,3-Dihydroxy-3-methylpentanoate => (S)-3-Methyl-2-oxopentanoic acid. (R)-2,3-Dihydroxy-3-methylpentanoate <=> (S)-3-Methyl-2-oxopentanoic acid + H2O (R05070, EC 4.2.1.9). Catalysed by dihydroxy-acid dehydratase: CQ11_02510.
Step 10: (S)-3-Methyl-2-oxopentanoic acid <=> L-Isoleucine. L-Isoleucine + 2-Oxoglutarate <=> (S)-3-Methyl-2-oxopentanoic acid + L-Glutamate (R02199, EC 2.6.1.42). Catalysed by branched-chain amino acid aminotransferase: CQ11_02465.

## Reaction sequence 2
Step 1: 5-Phospho-alpha-D-ribose 1-diphosphate => 1-(5-Phospho-D-ribosyl)-ATP. 1-(5-Phospho-D-ribosyl)-ATP + Diphosphate <=> ATP + 5-Phospho-alpha-D-ribose 1-diphosphate (R01071, EC 2.4.2.17). Catalysed by ATP phosphoribosyltransferase: CQ11_00580.
Step 2: 1-(5-Phospho-D-ribosyl)-ATP => Phosphoribosyl-AMP. 1-(5-Phospho-D-ribosyl)-ATP + H2O <=> Phosphoribosyl-AMP + Diphosphate (R04035, EC 3.6.1.31). Catalysed by phosphoribosyl-ATP pyrophosphohydrolase: hisE (CQ11_00585).
Step 3: Phosphoribosyl-AMP => 5-(5-Phospho-D-ribosylaminoformimino)-1-(5-phosphoribosyl)-imidazole-4-carboxamide. Phosphoribosyl-AMP + H2O <=> 5-(5-Phospho-D-ribosylaminoformimino)-1-(5-phosphoribosyl)-imidazole-4-carboxamide (R04037, EC 3.5.4.19). Catalysed by phosphoribosyl-AMP cyclohydrolase: CQ11_00310.
Step 4: 5-(5-Phospho-D-ribosylaminoformimino)-1-(5-phosphoribosyl)-imidazole-4-carboxamide <=> N-(5'-Phospho-D-1'-ribulosylformimino)-5-amino-1-(5''-phospho-D-ribosyl)-4-imidazolecarboxamide (R04640, EC 5.3.1.16). Catalysed by phosphoribosyl isomerase A: CQ11_02660.
Step 5: N-(5'-Phospho-D-1'-ribulosylformimino)-5-amino-1-(5''-phospho-D-ribosyl)-4-imidazolecarboxamide => D-erythro-1-(Imidazol-4-yl)glycerol 3-phosphate. N-(5'-Phospho-D-1'-ribulosylformimino)-5-amino-1-(5''-phospho-D-ribosyl)-4-imidazolecarboxamide + L-Glutamine <=> D-erythro-1-(Imidazol-4-yl)glycerol 3-phosphate + 1-(5'-Phosphoribosyl)-5-amino-4-imidazolecarboxamide + L-Glutamate (R04558, EC 4.3.2.10). Catalysed by imidazole glycerol-phosphate synthase subunit HisF: CQ11_00305; imidazole glycerol-phosphate synthase subunit HisH: CQ11_02665.
Step 6: D-erythro-1-(Imidazol-4-yl)glycerol 3-phosphate => 3-(Imidazol-4-yl)-2-oxopropyl phosphate. D-erythro-1-(Imidazol-4-yl)glycerol 3-phosphate <=> 3-(Imidazol-4-yl)-2-oxopropyl phosphate + H2O (R03457, EC 4.2.1.19). Catalysed by imidazoleglycerol-phosphate dehydratase: CQ11_02675.
Step 7: 3-(Imidazol-4-yl)-2-oxopropyl phosphate => L-Histidinol phosphate. L-Histidinol phosphate + 2-Oxoglutarate <=> 3-(Imidazol-4-yl)-2-oxopropyl phosphate + L-Glutamate (R03243, EC 2.6.1.9). Catalysed by histidinol-phosphate aminotransferase: CQ11_02680, CQ11_06770.
Step 8: L-Histidinol phosphate => L-Histidinol. L-Histidinol phosphate + H2O <=> L-Histidinol + Orthophosphate (R03013, EC 3.1.3.15). Catalysed by histidinol-phosphatase: CQ11_10080.
Step 9: L-Histidinol => L-Histidinal. L-Histidinol + NAD+ <=> L-Histidinal + NADH + H+ (R03012, EC 1.1.1.23). Catalysed by histidinol dehydrogenase: CQ11_02685.
Step 10: L-Histidinal => L-Histidine. L-Histidinal + H2O + NAD+ <=> L-Histidine + NADH + H+ (R01163, EC 1.1.1.23). Catalysed by histidinol dehydrogenase: CQ11_02685.

## Reaction sequence 3
Step 1: L-Aspartate => 4-Phospho-L-aspartate. ATP + L-Aspartate <=> ADP + 4-Phospho-L-aspartate (R00480, EC 2.7.2.4). Catalysed by aspartate kinase: CQ11_06465.
Step 2: 4-Phospho-L-aspartate => L-Aspartate 4-semialdehyde. L-Aspartate 4-semialdehyde + Orthophosphate + NADP+ <=> 4-Phospho-L-aspartate + NADPH + H+ (R02291, EC 1.2.1.11). Catalysed by aspartate-semialdehyde dehydrogenase: CQ11_06460.
Step 3: L-Aspartate 4-semialdehyde => (2S,4S)-4-Hydroxy-2,3,4,5-tetrahydrodipicolinate. L-Aspartate 4-semialdehyde + Pyruvate <=> (2S,4S)-4-Hydroxy-2,3,4,5-tetrahydrodipicolinate + H2O (R10147, EC 4.3.3.7). Catalysed by 4-hydroxy-tetrahydrodipicolinate synthase: CQ11_01790, CQ11_10140.
Step 4: (2S,4S)-4-Hydroxy-2,3,4,5-tetrahydrodipicolinate => 2,3,4,5-Tetrahydrodipicolinate. 2,3,4,5-Tetrahydrodipicolinate + NAD+ + H2O <=> (2S,4S)-4-Hydroxy-2,3,4,5-tetrahydrodipicolinate + NADH + H+ (R04198, EC 1.17.1.8). Catalysed by 4-hydroxy-tetrahydrodipicolinate reductase: CQ11_01805. Alternatively: 2,3,4,5-Tetrahydrodipicolinate + NADP+ + H2O <=> (2S,4S)-4-Hydroxy-2,3,4,5-tetrahydrodipicolinate + NADPH + H+ (R04199, EC 1.17.1.8). Catalysed by 4-hydroxy-tetrahydrodipicolinate reductase: CQ11_01805.
Step 5: 2,3,4,5-Tetrahydrodipicolinate => L-2-Amino-6-oxoheptanedioate. L-2-Amino-6-oxoheptanedioate <=> 2,3,4,5-Tetrahydrodipicolinate + H2O (R04336). Non-enzymatic.
Step 6: L-2-Amino-6-oxoheptanedioate => meso-2,6-Diaminoheptanedioate. meso-2,6-Diaminoheptanedioate + NADP+ + H2O <=> L-2-Amino-6-oxoheptanedioate + Ammonia + NADPH + H+ (R02755, EC 1.4.1.16). Catalysed by diaminopimelate dehydrogenase: CQ11_07205.
Step 7: meso-2,6-Diaminoheptanedioate => L-Lysine. meso-2,6-Diaminoheptanedioate <=> L-Lysine + CO2 (R00451, EC 4.1.1.20). Catalysed by diaminopimelate decarboxylase: CQ11_10260.

## Reaction sequence 4
Step 1: Glycerone phosphate <=> D-Glyceraldehyde 3-phosphate. D-Glyceraldehyde 3-phosphate <=> Glycerone phosphate (R01015, EC 5.3.1.1). Catalysed by triosephosphate isomerase (TIM): CQ11_00435.
Step 2: D-Glyceraldehyde 3-phosphate <=> 3-Phospho-D-glyceroyl phosphate. D-Glyceraldehyde 3-phosphate + Orthophosphate + NAD+ <=> 3-Phospho-D-glyceroyl phosphate + NADH + H+ (R01061, EC 1.2.1.12). Catalysed by glyceraldehyde 3-phosphate dehydrogenase (phosphorylating): CQ11_00425.
Step 3: 3-Phospho-D-glyceroyl phosphate <=> 3-Phospho-D-glycerate. ATP + 3-Phospho-D-glycerate <=> ADP + 3-Phospho-D-glyceroyl phosphate (R01512, EC 2.7.2.3). Catalysed by phosphoglycerate kinase: pgk (CQ11_00430).
Step 4: 3-Phospho-D-glycerate <=> 2-Phospho-D-glycerate. 2-Phospho-D-glycerate <=> 3-Phospho-D-glycerate (R01518, EC 5.4.2.11). Catalysed by 2,3-bisphosphoglycerate-dependent phosphoglycerate mutase: gpmA (CQ11_06625).
Step 5: 2-Phospho-D-glycerate <=> Phosphoenolpyruvate. 2-Phospho-D-glycerate <=> Phosphoenolpyruvate + H2O (R00658, EC 4.2.1.11). Catalysed by enolase 1/2/3: eno (CQ11_05750).
Step 6: Phosphoenolpyruvate => Pyruvate. ATP + Pyruvate <=> ADP + Phosphoenolpyruvate (R00200, EC 2.7.1.40). Catalysed by pyruvate kinase: CQ11_00325.

## Reaction sequence 5
Step 1: L-Aspartate => 4-Phospho-L-aspartate. Reaction R00480 (CQ11_06465), as in step 1 of reaction sequence 3.
Step 2: 4-Phospho-L-aspartate => L-Aspartate 4-semialdehyde. Reaction R02291 (CQ11_06460), as in step 2 of reaction sequence 3.
Step 3: L-Aspartate 4-semialdehyde => L-Homoserine. L-Homoserine + NAD+ <=> L-Aspartate 4-semialdehyde + NADH + H+ (R01773, EC 1.1.1.3). Catalysed by homoserine dehydrogenase: CQ11_10265. Alternatively: L-Homoserine + NADP+ <=> L-Aspartate 4-semialdehyde + NADPH + H+ (R01775, EC 1.1.1.3). Catalysed by homoserine dehydrogenase: CQ11_10265.
Step 4: L-Homoserine => O-Phospho-L-homoserine. ATP + L-Homoserine <=> ADP + O-Phospho-L-homoserine (R01771, EC 2.7.1.39). Catalysed by homoserine kinase: CQ11_10275.
Step 5: O-Phospho-L-homoserine => L-Threonine. O-Phospho-L-homoserine + H2O <=> L-Threonine + Orthophosphate (R01466, EC 4.2.3.1). Catalysed by threonine synthase: CQ11_10270.

## Reaction sequence 6
Step 1: D-Fructose 6-phosphate + D-Glyceraldehyde 3-phosphate <=> D-Erythrose 4-phosphate + D-Xylulose 5-phosphate (R01067, EC 2.2.1.1). Catalysed by transketolase: CQ11_00460.
Step 2: D-Erythrose 4-phosphate + D-Fructose 6-phosphate <=> Sedoheptulose 7-phosphate + D-Glyceraldehyde 3-phosphate. Sedoheptulose 7-phosphate + D-Glyceraldehyde 3-phosphate <=> D-Erythrose 4-phosphate + D-Fructose 6-phosphate (R08575, EC 2.2.1.2). Catalysed by transaldolase: CQ11_00455, CQ11_06895.
Step 3: Sedoheptulose 7-phosphate + D-Glyceraldehyde 3-phosphate <=> D-Ribose 5-phosphate + D-Xylulose 5-phosphate (R01641, EC 2.2.1.1). Catalysed by transketolase: CQ11_00460.
Step 4: D-Xylulose 5-phosphate <=> D-Ribulose 5-phosphate. D-Ribulose 5-phosphate <=> D-Xylulose 5-phosphate (R01529, EC 5.1.3.1). Catalysed by ribulose-phosphate 3-epimerase: CQ11_00600.
Step 5: D-Ribulose 5-phosphate <=> D-Ribose 5-phosphate. D-Ribose 5-phosphate <=> D-Ribulose 5-phosphate (R01056, EC 5.3.1.6). Catalysed by ribose 5-phosphate isomerase B: CQ11_02290, CQ11_09105.

## Reaction sequence 7
Step 1: 3-Phospho-D-glycerate <=> 3-Phosphonooxypyruvate. 3-Phospho-D-glycerate + NAD+ <=> 3-Phosphonooxypyruvate + NADH + H+ (R01513, EC 1.1.1.95). Catalysed by D-3-phosphoglycerate dehydrogenase / 2-oxoglutarate reductase: CQ11_01695.
Step 2: 3-Phosphonooxypyruvate <=> O-Phospho-L-serine. O-Phospho-L-serine + 2-Oxoglutarate <=> 3-Phosphonooxypyruvate + L-Glutamate (R04173, EC 2.6.1.52). Catalysed by phosphoserine aminotransferase: CQ11_06295.
Step 3: O-Phospho-L-serine => L-Serine. O-Phospho-L-serine + H2O <=> L-Serine + Orthophosphate (R00582, EC 3.1.3.3). Catalysed by phosphoserine phosphatase: CQ11_00130.

## Reaction sequence 8
Step 1: Oxaloacetate + Acetyl-CoA => Citrate. Citrate + CoA <=> Acetyl-CoA + H2O + Oxaloacetate (R00351, EC 2.3.3.1). Catalysed by citrate synthase: CQ11_05215.
Step 2: Citrate => Isocitrate. Citrate <=> cis-Aconitate + H2O (R01325, EC 4.2.1.3). Catalysed by aconitate hydratase A / 2-methylisocitrate dehydratase: acnA (CQ11_00945). Then: Isocitrate <=> cis-Aconitate + H2O (R01900, EC 4.2.1.3). Catalysed by aconitate hydratase A / 2-methylisocitrate dehydratase: acnA. Alternatively: Citrate <=> Isocitrate (R01324, EC 4.2.1.3). Catalysed by aconitate hydratase A / 2-methylisocitrate dehydratase: acnA.
Step 3: Isocitrate => 2-Oxoglutarate. Isocitrate + NADP+ <=> Oxalosuccinate + NADPH + H+ (R01899, EC 1.1.1.42). Catalysed by isocitrate dehydrogenase: CQ11_05310. Then: Oxalosuccinate <=> 2-Oxoglutarate + CO2 (R00268, EC 1.1.1.42). Catalysed by isocitrate dehydrogenase: CQ11_05310. Alternatively: Isocitrate + NADP+ <=> 2-Oxoglutarate + CO2 + NADPH + H+ (R00267, EC 1.1.1.42). Catalysed by isocitrate dehydrogenase: CQ11_05310.

## Reaction sequence 9
Step 1: L-Serine => O-Acetyl-L-serine. L-Serine + Acetyl-CoA <=> O-Acetyl-L-serine + CoA (R00586, EC 2.3.1.30). Catalysed by serine O-acetyltransferase: CQ11_02285.
Step 2: O-Acetyl-L-serine + Hydrogen sulfide => L-Cysteine. O-Acetyl-L-serine + Hydrogen sulfide <=> L-Cysteine + Acetate (R00897, EC 2.5.1.47). Catalysed by cysteine synthase: CQ11_02280.

## Reaction sequence 10 (genes listed for only part of it)
Step 1: L-Aspartate => 4-Phospho-L-aspartate. Reaction R00480 (CQ11_06465), as in step 1 of reaction sequence 3.
Step 2: 4-Phospho-L-aspartate => L-Aspartate 4-semialdehyde. Reaction R02291 (CQ11_06460), as in step 2 of reaction sequence 3.
Step 3: L-Aspartate 4-semialdehyde => L-Homoserine. Reaction R01773 (CQ11_10265), as in step 3 of reaction sequence 5. Alternatively: Reaction R01775 (CQ11_10265), as in step 3 of reaction sequence 5.
Step 4: L-Homoserine => O-Succinyl-L-homoserine. Succinyl-CoA + L-Homoserine <=> CoA + O-Succinyl-L-homoserine (R01777, EC 2.3.1.46). Catalysed by homoserine O-acetyltransferase/O-succinyltransferase: CQ11_09650.
Step 5: O-Succinyl-L-homoserine => L-Cystathionine. Reaction R03260. No gene is listed for this step.
Step 6: From the product of step 3: L-Homoserine => O-Phospho-L-homoserine. Reaction R01771 (CQ11_10275), as in step 4 of reaction sequence 5.
Step 7: O-Phospho-L-homoserine => L-Cystathionine. Reaction R13363. No gene is listed for this step.
Step 8: L-Cystathionine => L-Homocysteine. L-Cystathionine + H2O <=> L-Homocysteine + Ammonia + Pyruvate (R01286, EC 4.4.1.13). Catalysed by cysteine-S-conjugate beta-lyase: CQ11_03715, CQ11_09230.
Step 9: L-Homocysteine => L-Methionine. Reaction R00946 or R04405. No gene is listed for this step.

## Reaction sequence 11 (genes listed for only part of it)
Step 1: Phosphoenolpyruvate + D-Erythrose 4-phosphate => 2-Dehydro-3-deoxy-D-arabino-heptonate 7-phosphate. Phosphoenolpyruvate + D-Erythrose 4-phosphate + H2O <=> 2-Dehydro-3-deoxy-D-arabino-heptonate 7-phosphate + Orthophosphate (R01826, EC 2.5.1.54). Catalysed by 3-deoxy-7-phosphoheptulonate synthase: CQ11_01070.
Step 2: 2-Dehydro-3-deoxy-D-arabino-heptonate 7-phosphate => 3-Dehydroquinate. 2-Dehydro-3-deoxy-D-arabino-heptonate 7-phosphate <=> 3-Dehydroquinate + Orthophosphate (R03083, EC 4.2.3.4). Catalysed by shikimate kinase / 3-dehydroquinate synthase: CQ11_00675.
Step 3: 3-Dehydroquinate => 3-Dehydroshikimate. 3-Dehydroquinate <=> 3-Dehydroshikimate + H2O (R03084, EC 4.2.1.10). Catalysed by 3-dehydroquinate dehydratase I: CQ11_06725.
Step 4: 3-Dehydroshikimate => Shikimate. Reaction R02413. No gene is listed for this step.
Step 5: Shikimate => Shikimate 3-phosphate. ATP + Shikimate <=> ADP + Shikimate 3-phosphate (R02412, EC 2.7.1.71). Catalysed by shikimate kinase / 3-dehydroquinate synthase: CQ11_00675.
Step 6: Shikimate 3-phosphate => 5-O-(1-Carboxyvinyl)-3-phosphoshikimate. Phosphoenolpyruvate + Shikimate 3-phosphate <=> Orthophosphate + 5-O-(1-Carboxyvinyl)-3-phosphoshikimate (R03460, EC 2.5.1.19). Catalysed by 3-phosphoshikimate 1-carboxyvinyltransferase: CQ11_10090.
Step 7: 5-O-(1-Carboxyvinyl)-3-phosphoshikimate => Chorismate. 5-O-(1-Carboxyvinyl)-3-phosphoshikimate <=> Chorismate + Orthophosphate (R01714, EC 4.2.3.5). Catalysed by chorismate synthase: CQ11_00680.

## Reaction sequence 12
Step 1: Chorismate <=> Prephenate (R01715, EC 5.4.99.5). Catalysed by chorismate mutase: CQ11_02180.
Step 2: Prephenate => Phenylpyruvate. Prephenate <=> Phenylpyruvate + H2O + CO2 (R01373, EC 4.2.1.51). Catalysed by prephenate dehydratase: CQ11_08175.
Step 3: Phenylpyruvate => L-Phenylalanine. L-Phenylalanine + 2-Oxoglutarate <=> Phenylpyruvate + L-Glutamate (R00694, EC 2.6.1.1, 2.6.1.9). Catalysed by aspartate aminotransferase: CQ11_04870; histidinol-phosphate aminotransferase: CQ11_02680, CQ11_06770.

## Reaction sequence 13
Step 1: Chorismate => Prephenate. Reaction R01715 (CQ11_02180), as in step 1 of reaction sequence 12.
Step 2: Prephenate => 3-(4-Hydroxyphenyl)pyruvate. Prephenate + NAD+ <=> 3-(4-Hydroxyphenyl)pyruvate + CO2 + NADH + H+ (R01728, EC 1.3.1.12). Catalysed by prephenate dehydrogenase: CQ11_00490.
Step 3: 3-(4-Hydroxyphenyl)pyruvate => L-Tyrosine. L-Tyrosine + 2-Oxoglutarate <=> 3-(4-Hydroxyphenyl)pyruvate + L-Glutamate (R00734, EC 2.6.1.1, 2.6.1.9). Catalysed by aspartate aminotransferase: CQ11_04870; histidinol-phosphate aminotransferase: CQ11_02680, CQ11_06770.

## Reaction sequence 14 (genes listed for only part of it)
Step 1: L-Methionine => S-Adenosyl-L-methionine. Orthophosphate + Diphosphate + S-Adenosyl-L-methionine <=> ATP + L-Methionine + H2O (R00177, EC 2.5.1.6). Catalysed by S-adenosylmethionine synthetase: CQ11_00620, CQ11_03295.
Step 2: S-Adenosyl-L-methionine => S-Adenosyl-L-homocysteine. Reaction R10404. No gene is listed for this step.
Step 3: S-Adenosyl-L-homocysteine => S-Ribosyl-L-homocysteine. S-Adenosyl-L-homocysteine + H2O <=> S-Ribosyl-L-homocysteine + Adenine (R00194, EC 3.2.2.9). Catalysed by adenosylhomocysteine nucleosidase: CQ11_07745.
Step 4: S-Ribosyl-L-homocysteine => L-Homocysteine. S-Ribosyl-L-homocysteine <=> (S)-4,5-Dihydroxypentane-2,3-dione + L-Homocysteine (R01291, EC 4.4.1.21). Catalysed by S-ribosylhomocysteine lyase: CQ11_07750.
Step 5: L-Homocysteine => L-Cystathionine. Reaction R10305. No gene is listed for this step.
Step 6: L-Cystathionine => L-Cysteine. Reaction R01001. No gene is listed for this step.

## Reaction sequence 15 (genes listed for only part of it)
Step 1: D-Ribulose 5-phosphate + Formaldehyde <=> D-arabino-Hex-3-ulose 6-phosphate. Reaction R05338. No gene is listed for this step.
Step 2: D-arabino-Hex-3-ulose 6-phosphate <=> D-Fructose 6-phosphate. Reaction R05339. No gene is listed for this step.
Step 3: D-Fructose 6-phosphate <=> D-Fructose 1,6-bisphosphate. ATP + D-Fructose 6-phosphate <=> ADP + D-Fructose 1,6-bisphosphate (R00756, EC 2.7.1.11). Catalysed by 6-phosphofructokinase 1: CQ11_04250; ATP-dependent phosphofructokinase / diphosphate-dependent phosphofructokinase: CQ11_00500.
Step 4: D-Fructose 1,6-bisphosphate <=> D-Glyceraldehyde 3-phosphate. D-Fructose 1,6-bisphosphate <=> Glycerone phosphate + D-Glyceraldehyde 3-phosphate (R01068, EC 4.1.2.13). Catalysed by fructose-bisphosphate aldolase, class II: CQ11_08795, CQ11_09185.

## Further reactions
- N-Succinyl-2-L-amino-6-oxoheptanedioate => N-Succinyl-LL-2,6-diaminoheptanedioate. N-Succinyl-LL-2,6-diaminoheptanedioate + 2-Oxoglutarate <=> N-Succinyl-2-L-amino-6-oxoheptanedioate + L-Glutamate (R04475, EC 2.6.1.17). Catalysed by acetylornithine/N-succinyldiaminopimelate aminotransferase: CQ11_02595.
- N-Acetyl-L-glutamate 5-semialdehyde => N-Acetylornithine. N-Acetylornithine + 2-Oxoglutarate <=> N-Acetyl-L-glutamate 5-semialdehyde + L-Glutamate (R02283, EC 2.6.1.11). Catalysed by acetylornithine/N-succinyldiaminopimelate aminotransferase: CQ11_02595.
- L-Threonine => 2-Oxobutanoate. L-Threonine <=> 2-Oxobutanoate + Ammonia (R00996, EC 4.3.1.19). Catalysed by threonine dehydratase: CQ11_07410.
- N-(5-Phospho-D-ribosyl)anthranilate <=> 1-(2-Carboxyphenylamino)-1-deoxy-D-ribulose 5-phosphate (R03509, EC 5.3.1.24). Catalysed by phosphoribosyl isomerase A: CQ11_02660.
- Indoleglycerol phosphate => L-Tryptophan. L-Serine + Indoleglycerol phosphate <=> L-Tryptophan + D-Glyceraldehyde 3-phosphate + H2O (R02722, EC 4.2.1.20). Catalysed by tryptophan synthase beta chain: CQ11_03085.
- Carbamoyl phosphate + L-Ornithine => L-Citrulline. Carbamoyl phosphate + L-Ornithine <=> Orthophosphate + L-Citrulline (R01398, EC 2.1.3.3). Catalysed by ornithine carbamoyltransferase: CQ11_05520.
- (S)-1-Pyrroline-5-carboxylate => L-Proline. L-Proline + NADP+ <=> (S)-1-Pyrroline-5-carboxylate + NADPH + H+ (R01251, EC 1.5.1.2). Catalysed by pyrroline-5-carboxylate reductase: CQ11_02160.
- L-Arogenate => L-Phenylalanine. L-Arogenate <=> L-Phenylalanine + H2O + CO2 (R00691, EC 4.2.1.51). Catalysed by prephenate dehydratase: CQ11_08175.
- D-Ribose 5-phosphate => 5-Phospho-alpha-D-ribose 1-diphosphate. ATP + D-Ribose 5-phosphate <=> AMP + 5-Phospho-alpha-D-ribose 1-diphosphate (R01049, EC 2.7.6.1). Catalysed by ribose-phosphate pyrophosphokinase: CQ11_05775.
- 3-Methyl-2-oxobutanoic acid => alpha-Isopropylmalate. alpha-Isopropylmalate + CoA <=> Acetyl-CoA + 3-Methyl-2-oxobutanoic acid + H2O (R01213, EC 2.3.3.13). Catalysed by 2-isopropylmalate synthase: CQ11_02700.
- L-Aspartate <=> Oxaloacetate. L-Aspartate + 2-Oxoglutarate <=> Oxaloacetate + L-Glutamate (R00355, EC 2.6.1.1). Catalysed by aspartate aminotransferase: CQ11_04870.
- L-Aspartate => L-Asparagine. ATP + L-Aspartate + L-Glutamine + H2O <=> AMP + Diphosphate + L-Asparagine + L-Glutamate (R00578, EC 6.3.5.4). Catalysed by asparagine synthase (glutamine-hydrolysing): CQ11_05110.
- L-Glutamate => L-Glutamine. ATP + L-Glutamate + Ammonia <=> ADP + Orthophosphate + L-Glutamine (R00253, EC 6.3.1.2). Catalysed by glutamine synthetase: CQ11_01165, CQ11_01180.
- Glycine <=> L-Serine. 5,10-Methylenetetrahydrofolate + Glycine + H2O <=> Tetrahydrofolate + L-Serine (R00945, EC 2.1.2.1). Catalysed by glycine hydroxymethyltransferase: CQ11_04105.
- L-Serine => Pyruvate. L-Serine <=> Pyruvate + Ammonia (R00220, EC 4.3.1.17, 4.3.1.19). Catalysed by L-serine dehydratase: CQ11_00865; threonine dehydratase: CQ11_07410.
- (S)-1-Pyrroline-5-carboxylate => L-Proline. L-Proline + NAD+ <=> (S)-1-Pyrroline-5-carboxylate + NADH + H+ (R01248, EC 1.5.1.2). Catalysed by pyrroline-5-carboxylate reductase: CQ11_02160.
- O-Phospho-L-serine => L-Cysteine. O-Phospho-L-serine + Hydrogen sulfide <=> L-Cysteine + Orthophosphate (R07274, EC 2.5.1.47). Catalysed by cysteine synthase: CQ11_02280.
- L-Histidinol => L-Histidine. L-Histidinol + 2 NAD+ + H2O <=> L-Histidine + 2 NADH + 2 H+ (R01158, EC 1.1.1.23). Catalysed by histidinol dehydrogenase: CQ11_02685.
- L-Leucine <=> 4-Methyl-2-oxopentanoate. L-Leucine + 2-Oxoglutarate <=> 4-Methyl-2-oxopentanoate + L-Glutamate (R01090, EC 2.6.1.42). Catalysed by branched-chain amino acid aminotransferase: CQ11_02465.

Name of this pathway: Biosynthesis of amino acids - Trueperella pyogenes TP6375
KEGG pathway tpy01230
Class: Pathway map

## Modules complete in this genome
- Lysine biosynthesis, DAP dehydrogenase pathway, aspartate => lysine (M00526)
- Valine/isoleucine biosynthesis, pyruvate => valine / 2-oxobutanoate => isoleucine (M00019)
- Serine biosynthesis, glycerate-3P => serine (M00020)
- Cysteine biosynthesis, serine => cysteine (M00021)
- Histidine biosynthesis, PRPP => histidine (M00026)
- Citrate cycle, first carbon oxidation, oxaloacetate => 2-oxoglutarate (M00010)
- Glycolysis, core module involving three-carbon compounds (M00002)
- PRPP biosynthesis, ribose-5P => PRPP (M00005)
- Pentose phosphate pathway, non-oxidative phase, fructose-6P => ribose-5P (M00007)
- Threonine biosynthesis, aspartate => homoserine => threonine (M00018)
- Isoleucine biosynthesis, threonine => 2-oxobutanoate => isoleucine (M00570)
